Serinicoccus-marinus (paromita98/RECONSTRUCTION-OF-GENOME-SCALE-METABOLIC-MODEL): adenosylcobinamide-GDP salvage from cobinamide I
Organism: Serinicoccus marinus
7 reactions.

1. ATP:cob(I)yrinic acid-a,c-diamide Cobeta-adenosyltransferase, EC 2.5.1.17
   ATP + Cob(I)yrinate diamide ⇌ Triphosphate + Adenosyl cobyrinate diamide  (cytosol)

2. ATP:cobinamide Cobeta-adenosyltransferase, EC 2.5.1.17
   ATP + Cobinamide ⇌ Triphosphate + Adenosyl cobinamide  (cytosol)

3. ATP:cob(I)alamin Co-beta-adenosyltransferase, EC 2.5.1.17
   ATP + Cbl ⇌ Triphosphate + Calomide  (cytosol)

4. Adenosyl cobinamide kinase, EC 2.7.1.156
   ATP + Adenosyl cobinamide → H+ + ADP + Adenosyl cobinamide phosphate  (cytosol)
   KEGG R05221; MetaNetX MNXR95465

5. Adenosyl cobinamide phosphate guanyltransferase, EC 2.7.7.62
   GTP + Adenosyl cobinamide phosphate ⇌ PPi + Adenosylcobinamide-GDP  (cytosol)
   KEGG R05222; MetaNetX MNXR95216

6. rxn04413, EC 2.7.1.156
   GTP + Adenosyl cobinamide → H+ + GDP + Adenosyl cobinamide phosphate  (cytosol)
   KEGG R06558; MetaNetX MNXR110348

7. cob(I)alamin adenosyltransferase, EC 2.5.1.17
   H2O + ATP + Cbl → PPi + Phosphate + H+ + Calomide  (cytosol)